Aminosugar metabolism in Enterococcus faecalis ERV41
Subsystem of AGORA2 Enterococcus faecalis ERV41, a genome-scale metabolic model of Enterococcus faecalis ERV41, version 2.01. It holds 15 reactions and 24 genes.

- N-acetyl-D-glucosamine + ATP → N-acetyl-D-glucosamine 6-phosphate(2-) + ADP + H+ in the cytosol. N-Acetylglucosamine Kinase (EC 2.7.1.59), no gene assigned.
- N-acetyl-D-glucosamine 6-phosphate(2-) ⇌ N-Acetyl-D-glucosamine 1-phosphate in the cytosol. Phosphoacetylglucosamine Mutase (EC 5.4.2.3), encoded by HMPREF1334_RS08475 or WP_002356179.1.
- N-Acetyl-D-glucosamine 1-phosphate + H+ + UTP → Diphosphate + UDP-N-acetyl-alpha-D-glucosamine(2-) in the cytosol. UDP-N-Acetylglucosamine Diphosphorylase (EC 2.7.7.23), encoded by 1134791.3.3008_5_4.peg.
- UDP-N-acetyl-alpha-D-glucosamine(2-) ⇌ UDP-N-acetyl-D-mannosamine in the cytosol. UDP-N-acetylglucosamine 2-epimerase (EC 5.1.3.14), encoded by WP_002415852.1 or HMPREF1334_RS18630.
- UDP-N-acetyl-D-mannosamine + Undecaprenyl diphospho N-acetyl-glucosamine ⇌ N-Acetyl-beta-D-mannosaminyl-1,4-N-acetyl-D- glucosaminyldiphosphoundecaprenol + H+ + UDP in the cytosol. beta-1,4-N-acetylmannosaminyltransferase (EC 2.4.1.187), encoded by HMPREF1334_RS12870.
- H2O + UDP-N-acetyl-alpha-D-glucosamine(2-) ⇌ N-acetyl-D-mannosamine + H+ + UDP in the cytosol. UDP-N-acetyl-D-glucosamine 2-epimerase (Hydrolysis) (EC 3.2.1.183, 5.1.3.14, 5.1.3.7), encoded by WP_002415852.1 or HMPREF1334_RS18630.
- N-acetyl-D-mannosamine + ATP → N-acetyl-D-mannosamine 6-phosphate(2-) + ADP + H+ in the cytosol. N-Acetyl-D-Mannosamine Kinase (EC 2.7.1.60), encoded by WP_002360061.1.
- N-acetyl-D-mannosamine 6-phosphate(2-) ⇌ N-acetyl-D-glucosamine 6-phosphate(2-) in the cytosol. N-acetylmannosamine 6-phosphate epimerase (EC 5.1.3.9), encoded by HMPREF1334_RS17510 or WP_002358533.1 or WP_002370615.1.
- N-acetyl-D-glucosamine 6-phosphate(2-) + H2O → Acetate + D-Glucosamine 6-phosphate in the cytosol. N-Acetylglucosamine-6-Phosphate Deacetylase (EC 3.5.1.25), encoded by HMPREF1334_RS12135 or WP_002357814.1.
- D-Glucosamine 6-phosphate + H2O → D-Fructose 6-phosphate + Ammonium in the cytosol. Glucosamine-6-Phosphate Deaminase (EC 3.5.99.6), encoded by HMPREF1334_RS06880 or WP_002383707.1 or HMPREF1334_RS06805.
- D-Fructose 6-phosphate + L-glutamine → D-Glucosamine 6-phosphate + L-glutamate in the cytosol. Glutamine-Fructose-6-Phosphate Transaminase (EC 2.6.1.16), encoded by 1134791.3.416.peg.
- UDP-N-acetyl-alpha-D-glucosamine(2-) ⇌ UDP-N-acetyl-D-galactosamine(2-) in the cytosol. UDP-N-Acetylglucosamine 4-Epimerase (EC 5.1.3.7), encoded by HMPREF1334_RS05950 or HMPREF1334_RS11345.
- Phosphoenolpyruvate + UDP-N-acetyl-alpha-D-glucosamine(2-) ⇌ phosphate + UDP-N-acetyl-3-O-(1-carboxyvinyl)-D-glucosamine in the cytosol. UDP-N-acetylglucosamine 1-carboxyvinyltransferase (EC 2.5.1.7), encoded by WP_002356562.1 or HMPREF1334_RS12890 or HMPREF1334_RS18135 or WP_002357969.1.
- UDP-glucosamine ⇌ UDP-galactosamine in the cytosol. UDPglucosamine 4-epimerase, encoded by HMPREF1334_RS05950 or HMPREF1334_RS11345.
- UDP-D-galactose(2-) → UDP-D-galacto-1,4-furanose in the cytosol. UDPgalactopyranose mutase (EC 5.4.99.9), encoded by HMPREF1334_RS14100 or WP_002382697.1.